# Carbon metabolism - Yersinia pestis Z176003
KEGG pathway ypz01200
Organism: Yersinia pestis Z176003 (Prokaryotes > Bacteria > Enterobacteria > Yersinia)
Derived from the reference map by orthology, which does not show that the pathway is active here.
Class: Pathway map

[Pentose phosphate pathway (Pentose phosphate cycle) (module M00004, complete in this genome)]
1. beta-D-Glucose 6-phosphate => D-Glucono-1,5-lactone 6-phosphate. beta-D-Glucose 6-phosphate + NADP+ <=> D-Glucono-1,5-lactone 6-phosphate + NADPH + H+ (R02736, EC 1.1.1.363, 1.1.1.49). Catalysed by glucose-6-phosphate 1-dehydrogenase: zwf (YPZ3_1758). Alternatively: beta-D-Glucose 6-phosphate + NAD+ <=> D-Glucono-1,5-lactone 6-phosphate + NADH + H+ (R10907, EC 1.1.1.363). Catalysed by glucose-6-phosphate 1-dehydrogenase: zwf.
2. D-Glucono-1,5-lactone 6-phosphate => 6-Phospho-D-gluconate. D-Glucono-1,5-lactone 6-phosphate + H2O <=> 6-Phospho-D-gluconate (R02035, EC 3.1.1.31). Catalysed by 6-phosphogluconolactonase: YPZ3_1041.
3. 6-Phospho-D-gluconate => D-Ribulose 5-phosphate. 6-Phospho-D-gluconate + NADP+ <=> D-Ribulose 5-phosphate + CO2 + NADPH + H+ (R01528, EC 1.1.1.44). Catalysed by 6-phosphogluconate dehydrogenase: gnd (YPZ3_1406). Alternatively: 6-Phospho-D-gluconate + NAD+ <=> D-Ribulose 5-phosphate + CO2 + NADH + H+ (R10221, EC 1.1.1.343). Catalysed by 6-phosphogluconate dehydrogenase: gnd.
4. D-Ribulose 5-phosphate <=> D-Xylulose 5-phosphate (R01529, EC 5.1.3.1). Catalysed by ribulose-phosphate 3-epimerase: rpe (YPZ3_0134).
5. From the product of step 3: D-Ribulose 5-phosphate <=> D-Ribose 5-phosphate. D-Ribose 5-phosphate <=> D-Ribulose 5-phosphate (R01056, EC 5.3.1.6). Catalysed by ribose 5-phosphate isomerase A: rpiA (YPZ3_0809), rpiA (YPZ3_1181); ribose 5-phosphate isomerase B: rpiB (YPZ3_2952).
6. D-Ribose 5-phosphate + D-Xylulose 5-phosphate <=> Sedoheptulose 7-phosphate + D-Glyceraldehyde 3-phosphate. Sedoheptulose 7-phosphate + D-Glyceraldehyde 3-phosphate <=> D-Ribose 5-phosphate + D-Xylulose 5-phosphate (R01641, EC 2.2.1.1). Catalysed by transketolase: tktA (YPZ3_0800), YPZ3_2916, YPZ3_2917.
7. Sedoheptulose 7-phosphate + D-Glyceraldehyde 3-phosphate <=> D-Erythrose 4-phosphate + D-Fructose 6-phosphate (R08575, EC 2.2.1.2). Catalysed by transaldolase: talB (YPZ3_0450).
8. D-Erythrose 4-phosphate + D-Xylulose 5-phosphate <=> D-Fructose 6-phosphate + D-Glyceraldehyde 3-phosphate. D-Fructose 6-phosphate + D-Glyceraldehyde 3-phosphate <=> D-Erythrose 4-phosphate + D-Xylulose 5-phosphate (R01067, EC 2.2.1.1). Catalysed by transketolase: tktA, YPZ3_2916, YPZ3_2917.
9. D-Fructose 6-phosphate <=> alpha-D-Glucose 6-phosphate. alpha-D-Glucose 6-phosphate <=> D-Fructose 6-phosphate (R13199, EC 5.3.1.9). Catalysed by glucose-6-phosphate isomerase: pgi (YPZ3_3278).
10. alpha-D-Glucose 6-phosphate <=> beta-D-Glucose 6-phosphate (R02739, EC 5.3.1.9). Catalysed by glucose-6-phosphate isomerase: pgi.

[Glycolysis (Embden-Meyerhof pathway), glucose => pyruvate (module M00001, complete in this genome)]
1. alpha-D-Glucose => alpha-D-Glucose 6-phosphate. ATP + alpha-D-Glucose <=> ADP + alpha-D-Glucose 6-phosphate (R01786, EC 2.7.1.2). Catalysed by glucokinase: glk (YPZ3_2622).
2. alpha-D-Glucose 6-phosphate <=> D-Fructose 6-phosphate. Reaction R13199 (pgi), as in step 9 of module M00004.
3. D-Fructose 6-phosphate => D-Fructose 1,6-bisphosphate. ATP + D-Fructose 6-phosphate <=> ADP + D-Fructose 1,6-bisphosphate (R00756, EC 2.7.1.11). Catalysed by 6-phosphofructokinase 1: pfkA (YPZ3_0071).
4. D-Fructose 1,6-bisphosphate <=> Glycerone phosphate + D-Glyceraldehyde 3-phosphate (R01068, EC 4.1.2.13). Catalysed by fructose-bisphosphate aldolase, class II: fbaA (YPZ3_0804), YPZ3_2204.
5. Glycerone phosphate <=> D-Glyceraldehyde 3-phosphate. D-Glyceraldehyde 3-phosphate <=> Glycerone phosphate (R01015, EC 5.3.1.1). Catalysed by triosephosphate isomerase (TIM): YPZ3_0078.
6. D-Glyceraldehyde 3-phosphate <=> 3-Phospho-D-glyceroyl phosphate. D-Glyceraldehyde 3-phosphate + Orthophosphate + NAD+ <=> 3-Phospho-D-glyceroyl phosphate + NADH + H+ (R01061, EC 1.2.1.12). Catalysed by glyceraldehyde 3-phosphate dehydrogenase (phosphorylating): YPZ3_1687.
7. 3-Phospho-D-glyceroyl phosphate <=> 3-Phospho-D-glycerate. ATP + 3-Phospho-D-glycerate <=> ADP + 3-Phospho-D-glyceroyl phosphate (R01512, EC 2.7.2.3). Catalysed by phosphoglycerate kinase: pgk (YPZ3_0803).
8. 3-Phospho-D-glycerate <=> 2-Phospho-D-glycerate. 2-Phospho-D-glycerate <=> 3-Phospho-D-glycerate (R01518, EC 5.4.2.11, 5.4.2.12). Catalysed by 2,3-bisphosphoglycerate-dependent phosphoglycerate mutase: gpmA (YPZ3_1028); 2,3-bisphosphoglycerate-independent phosphoglycerate mutase: YPZ3_0059; 2,3-bisphosphoglycerate-dependent phosphoglycerate mutase: gpmB (YPZ3_0442).
9. 2-Phospho-D-glycerate <=> Phosphoenolpyruvate. 2-Phospho-D-glycerate <=> Phosphoenolpyruvate + H2O (R00658, EC 4.2.1.11). Catalysed by enolase 1/2/3: eno (YPZ3_2974).
10. Phosphoenolpyruvate => Pyruvate. ATP + Pyruvate <=> ADP + Phosphoenolpyruvate (R00200, EC 2.7.1.40). Catalysed by pyruvate kinase: pykF (YPZ3_1492), pykA (YPZ3_1760).

[Citrate cycle (TCA cycle, Krebs cycle) (module M00009, complete in this genome)]
1. Acetyl-CoA + Oxaloacetate <=> Citrate. Citrate + CoA <=> Acetyl-CoA + H2O + Oxaloacetate (R00351, EC 2.3.3.1). Catalysed by citrate synthase: gltA (YPZ3_1006).
2. Citrate => Isocitrate. Citrate <=> cis-Aconitate + H2O (R01325, EC 4.2.1.3). Catalysed by aconitate hydratase: acnA (YPZ3_1632); aconitate hydratase 2 / 2-methylisocitrate dehydratase: acnB (YPZ3_3012). Then: Isocitrate <=> cis-Aconitate + H2O (R01900, EC 4.2.1.3). Catalysed by aconitate hydratase: acnA; aconitate hydratase 2 / 2-methylisocitrate dehydratase: acnB. Alternatively: Citrate <=> Isocitrate (R01324, EC 4.2.1.3). Catalysed by aconitate hydratase: acnA; aconitate hydratase 2 / 2-methylisocitrate dehydratase: acnB.
3. Isocitrate => 2-Oxoglutarate. Isocitrate + NADP+ <=> Oxalosuccinate + NADPH + H+ (R01899, EC 1.1.1.42). Catalysed by isocitrate dehydrogenase: icdA (YPZ3_2051). Then: Oxalosuccinate <=> 2-Oxoglutarate + CO2 (R00268, EC 1.1.1.42). Catalysed by isocitrate dehydrogenase: icdA. Alternatively: Isocitrate + NADP+ <=> 2-Oxoglutarate + CO2 + NADPH + H+ (R00267, EC 1.1.1.42). Catalysed by isocitrate dehydrogenase: icdA.
4. 2-Oxoglutarate + Enzyme N6-(lipoyl)lysine => [Dihydrolipoyllysine-residue succinyltransferase] S-succinyldihydrolipoyllysine. 2-Oxoglutarate + Thiamin diphosphate <=> 3-Carboxy-1-hydroxypropyl-ThPP + CO2 (R00621, EC 1.2.4.2). Catalysed by 2-oxoglutarate dehydrogenase E1 component: sucA (YPZ3_1010). Then: 3-Carboxy-1-hydroxypropyl-ThPP + Enzyme N6-(lipoyl)lysine <=> [Dihydrolipoyllysine-residue succinyltransferase] S-succinyldihydrolipoyllysine + Thiamin diphosphate (R03316, EC 1.2.4.2). Catalysed by 2-oxoglutarate dehydrogenase E1 component: sucA. Alternatively: 2-Oxoglutarate + Enzyme N6-(lipoyl)lysine <=> [Dihydrolipoyllysine-residue succinyltransferase] S-succinyldihydrolipoyllysine + CO2 (R01700, EC 1.2.4.2). Catalysed by 2-oxoglutarate dehydrogenase E1 component: sucA.
5. [Dihydrolipoyllysine-residue succinyltransferase] S-succinyldihydrolipoyllysine => Succinyl-CoA + Enzyme N6-(dihydrolipoyl)lysine. Succinyl-CoA + Enzyme N6-(dihydrolipoyl)lysine <=> CoA + [Dihydrolipoyllysine-residue succinyltransferase] S-succinyldihydrolipoyllysine (R02570, EC 2.3.1.61). Catalysed by 2-oxoglutarate dehydrogenase E2 component (dihydrolipoamide succinyltransferase): sucB (YPZ3_1011).
6. Enzyme N6-(dihydrolipoyl)lysine => Enzyme N6-(lipoyl)lysine. Enzyme N6-(dihydrolipoyl)lysine + NAD+ <=> Enzyme N6-(lipoyl)lysine + NADH + H+ (R07618, EC 1.8.1.4). Catalysed by dihydrolipoyl dehydrogenase: lpdA (YPZ3_3014), YPZ3_3458.
7. Succinyl-CoA <=> Succinate. ATP + Succinate + CoA <=> ADP + Orthophosphate + Succinyl-CoA (R00405, EC 6.2.1.5). Catalysed by succinyl-CoA synthetase alpha subunit: sucD (YPZ3_1013); succinyl-CoA synthetase beta subunit: sucC (YPZ3_1012).
8. Succinate <=> Fumarate. Quinone + Succinate <=> Hydroquinone + Fumarate (R02164, EC 1.3.5.1). Catalysed by succinate dehydrogenase flavoprotein subunit: sdhA (YPZ3_1008); succinate dehydrogenase iron-sulfur subunit: sdhB (YPZ3_1009); succinate dehydrogenase membrane anchor subunit: sdhD (YPZ3_1007); succinate dehydrogenase flavoprotein subunit: frdA (YPZ3_0360); succinate dehydrogenase iron-sulfur subunit: frdB (YPZ3_0359); succinate dehydrogenase subunit C: frdC (YPZ3_0358); succinate dehydrogenase subunit D: frdD (YPZ3_0357).
9. Fumarate <=> (S)-Malate. (S)-Malate <=> Fumarate + H2O (R01082, EC 4.2.1.2). Catalysed by fumarate hydratase, class I: fumA (YPZ3_2937); fumarate hydratase, class II: fumC (YPZ3_1594).
10. (S)-Malate <=> Oxaloacetate. (S)-Malate + NAD+ <=> Oxaloacetate + NADH + H+ (R00342, EC 1.1.1.37). Catalysed by malate dehydrogenase: mdh (YPZ3_3246).

[Glyoxylate cycle (module M00012, complete in this genome)]
1. Acetyl-CoA + Oxaloacetate <=> Citrate. Reaction R00351 (gltA), as in step 1 of module M00009.
2. Citrate => cis-Aconitate. Reaction R01325 (acnA, acnB), as in step 2 of module M00009.
3. cis-Aconitate => Isocitrate. Reaction R01900 (acnA, acnB), as in step 2 of module M00009.
4. Isocitrate => Glyoxylate. Isocitrate <=> Succinate + Glyoxylate (R00479, EC 4.1.3.1). Catalysed by isocitrate/methylisocitrate lyase: aceA (YPZ3_3287).
5. Acetyl-CoA + Glyoxylate <=> (S)-Malate. (S)-Malate + CoA <=> Acetyl-CoA + H2O + Glyoxylate (R00472, EC 2.3.3.9). Catalysed by malate synthase: aceB (YPZ3_3288).
6. (S)-Malate <=> Oxaloacetate. Reaction R00342 (mdh), as in step 10 of module M00009.

[Entner-Doudoroff pathway, glucose-6P => glyceraldehyde-3P + pyruvate (module M00008, complete in this genome)]
1. beta-D-Glucose 6-phosphate => D-Glucono-1,5-lactone 6-phosphate. Reaction R02736 (zwf), as in step 1 of module M00004.
2. D-Glucono-1,5-lactone 6-phosphate => 6-Phospho-D-gluconate. Reaction R02035 (YPZ3_1041), as in step 2 of module M00004.
3. 6-Phospho-D-gluconate => 2-Dehydro-3-deoxy-6-phospho-D-gluconate. 6-Phospho-D-gluconate <=> 2-Dehydro-3-deoxy-6-phospho-D-gluconate + H2O (R02036, EC 4.2.1.12). Catalysed by phosphogluconate dehydratase: edd (YPZ3_2237).
4. 2-Dehydro-3-deoxy-6-phospho-D-gluconate <=> D-Glyceraldehyde 3-phosphate + Pyruvate (R05605, EC 4.1.2.14). Catalysed by 2-dehydro-3-deoxyphosphogluconate aldolase / (4S)-4-hydroxy-2-oxoglutarate aldolase: eda (YPZ3_1757).

[Glycine cleavage system (module M00621, complete in this genome)]
1. Glycine + Lipoylprotein <=> [Protein]-S8-aminomethyldihydrolipoyllysine + CO2 (R03425, EC 1.4.4.2). Catalysed by glycine cleavage system P protein (glycine dehydrogenase): gcvP (YPZ3_0819).
2. [Protein]-S8-aminomethyldihydrolipoyllysine + Tetrahydrofolate <=> Dihydrolipoylprotein + 5,10-Methylenetetrahydrofolate + Ammonia (R04125, EC 2.1.2.10). Catalysed by glycine cleavage system T protein (aminomethyltransferase): gcvT (YPZ3_0817).
3. Dihydrolipoylprotein => Lipoylprotein. Dihydrolipoylprotein + NAD+ <=> Lipoylprotein + NADH + H+ (R03815, EC 1.8.1.4). Catalysed by dihydrolipoyl dehydrogenase: lpdA, YPZ3_3458.
4. From the substrate of step 2: Glycine + Tetrahydrofolate => Ammonia + 5,10-Methylenetetrahydrofolate. Glycine + Tetrahydrofolate + NAD+ <=> 5,10-Methylenetetrahydrofolate + Ammonia + CO2 + NADH + H+ (R01221, EC 1.4.1.27). Catalysed by glycine cleavage system P protein (glycine dehydrogenase): gcvP; dihydrolipoyl dehydrogenase: lpdA, YPZ3_3458; glycine cleavage system T protein (aminomethyltransferase): gcvT; glycine cleavage system H protein: gcsH (YPZ3_0818).

[Serine biosynthesis, glycerate-3P => serine (module M00020, complete in this genome)]
1. 3-Phospho-D-glycerate => 3-Phosphonooxypyruvate. 3-Phospho-D-glycerate + NAD+ <=> 3-Phosphonooxypyruvate + NADH + H+ (R01513, EC 1.1.1.95). Catalysed by D-3-phosphoglycerate dehydrogenase / 2-oxoglutarate reductase: serA (YPZ3_0810), YPZ3_1177.
2. 3-Phosphonooxypyruvate => O-Phospho-L-serine. O-Phospho-L-serine + 2-Oxoglutarate <=> 3-Phosphonooxypyruvate + L-Glutamate (R04173, EC 2.6.1.52). Catalysed by phosphoserine aminotransferase: YPZ3_1269.
3. O-Phospho-L-serine => L-Serine. O-Phospho-L-serine + H2O <=> L-Serine + Orthophosphate (R00582, EC 3.1.3.3). Catalysed by phosphoserine phosphatase: serB (YPZ3_0429).

[Pyruvate oxidation, pyruvate => acetyl-CoA (module M00307, complete in this genome)]
1. Pyruvate + Thiamin diphosphate => 2-(alpha-Hydroxyethyl)thiamine diphosphate. Pyruvate + Thiamin diphosphate <=> 2-(alpha-Hydroxyethyl)thiamine diphosphate + CO2 (R00014, EC 1.2.4.1). Catalysed by pyruvate dehydrogenase E1 component: aceE (YPZ3_3016).
2. 2-(alpha-Hydroxyethyl)thiamine diphosphate + Enzyme N6-(lipoyl)lysine <=> [Dihydrolipoyllysine-residue acetyltransferase] S-acetyldihydrolipoyllysine + Thiamin diphosphate (R03270, EC 1.2.4.1). Catalysed by pyruvate dehydrogenase E1 component: aceE.
3. [Dihydrolipoyllysine-residue acetyltransferase] S-acetyldihydrolipoyllysine => Acetyl-CoA + Enzyme N6-(dihydrolipoyl)lysine. Acetyl-CoA + Enzyme N6-(dihydrolipoyl)lysine <=> CoA + [Dihydrolipoyllysine-residue acetyltransferase] S-acetyldihydrolipoyllysine (R02569, EC 2.3.1.12). Catalysed by pyruvate dehydrogenase E2 component (dihydrolipoyllysine-residue acetyltransferase): aceF (YPZ3_3015).
* Alternative to steps 1-3: Pyruvate => Acetyl-CoA. Pyruvate + CoA + NAD+ <=> Acetyl-CoA + CO2 + NADH + H+ (R00209, EC 1.2.1.104). Catalysed by pyruvate dehydrogenase E1 component: aceE; dihydrolipoyl dehydrogenase: lpdA, YPZ3_3458; pyruvate dehydrogenase E2 component (dihydrolipoyllysine-residue acetyltransferase): aceF. Alternatively: 2 Reduced ferredoxin + Acetyl-CoA + CO2 + 2 H+ <=> 2 Oxidized ferredoxin + Pyruvate + CoA (R01196, EC 1.2.7.1). Catalysed by pyruvate-ferredoxin/flavodoxin oxidoreductase: nifJ (YPZ3_1543). Alternatively: Pyruvate + CoA + Oxidized flavodoxin <=> Acetyl-CoA + CO2 + Reduced flavodoxin (R10866, EC 1.2.8.1). Catalysed by pyruvate-ferredoxin/flavodoxin oxidoreductase: nifJ.
4. Enzyme N6-(dihydrolipoyl)lysine => Enzyme N6-(lipoyl)lysine. Reaction R07618 (lpdA, YPZ3_3458), as in step 6 of module M00009.

[Cysteine biosynthesis, serine => cysteine (module M00021, complete in this genome)]
1. L-Serine => O-Acetyl-L-serine. L-Serine + Acetyl-CoA <=> O-Acetyl-L-serine + CoA (R00586, EC 2.3.1.30). Catalysed by serine O-acetyltransferase: cysE (YPZ3_0063).
2. O-Acetyl-L-serine + Hydrogen sulfide => L-Cysteine. O-Acetyl-L-serine + Hydrogen sulfide <=> L-Cysteine + Acetate (R00897, EC 2.5.1.47). Catalysed by cysteine synthase: cysK (YPZ3_2636), YPZ3_2769.

[Phosphate acetyltransferase-acetate kinase pathway, acetyl-CoA => acetate (module M00579, complete in this genome)]
1. Acetyl-CoA <=> Acetyl phosphate. Acetyl-CoA + Orthophosphate <=> CoA + Acetyl phosphate (R00230, EC 2.3.1.8). Catalysed by phosphate acetyltransferase: pta (YPZ3_2268).
2. Acetyl phosphate <=> Acetate. ATP + Acetate <=> ADP + Acetyl phosphate (R00315, EC 2.7.2.1). Catalysed by acetate kinase: ackA (YPZ3_2267).

[Reductive pentose phosphate cycle (Calvin cycle) (module M00165, partly present)]
1. CO2 + D-Ribulose 1,5-bisphosphate => 3-Phospho-D-glycerate. Reaction R00024. No gene is listed for this step.
2. 3-Phospho-D-glycerate <=> 3-Phospho-D-glyceroyl phosphate. Reaction R01512 (pgk), as in step 7 of module M00001.
3. 3-Phospho-D-glyceroyl phosphate <=> D-Glyceraldehyde 3-phosphate. Reaction R01061 (YPZ3_1687), as in step 6 of module M00001.
4. D-Glyceraldehyde 3-phosphate <=> Glycerone phosphate. Reaction R01015 (YPZ3_0078), as in step 5 of module M00001.
5. D-Glyceraldehyde 3-phosphate + Glycerone phosphate <=> D-Fructose 1,6-bisphosphate. Reaction R01068 (fbaA, YPZ3_2204), as in step 4 of module M00001.
6. D-Fructose 1,6-bisphosphate => D-Fructose 6-phosphate. D-Fructose 1,6-bisphosphate + H2O <=> D-Fructose 6-phosphate + Orthophosphate (R00762, EC 3.1.3.11). Catalysed by fructose-1,6-bisphosphatase II: glpX (YPZ3_0082); fructose-1,6-bisphosphatase I: fbp (YPZ3_3243).
7. D-Fructose 6-phosphate + D-Glyceraldehyde 3-phosphate <=> D-Erythrose 4-phosphate + D-Xylulose 5-phosphate. Reaction R01067 (tktA, YPZ3_2916, YPZ3_2917), as in step 8 of module M00004.
8. D-Erythrose 4-phosphate + Glycerone phosphate => Sedoheptulose 1,7-bisphosphate. Sedoheptulose 1,7-bisphosphate <=> Glycerone phosphate + D-Erythrose 4-phosphate (R01829, EC 4.1.2.13). Catalysed by fructose-bisphosphate aldolase, class II: fbaA, YPZ3_2204.
9. From the product of step 7: D-Erythrose 4-phosphate + D-Fructose 6-phosphate <=> Sedoheptulose 7-phosphate + D-Glyceraldehyde 3-phosphate. Reaction R08575 (talB), as in step 7 of module M00004.
10. From the product of step 8: Sedoheptulose 1,7-bisphosphate => Sedoheptulose 7-phosphate. Reaction R01845. No gene is listed for this step.
11. Sedoheptulose 7-phosphate + D-Glyceraldehyde 3-phosphate <=> D-Ribose 5-phosphate + D-Xylulose 5-phosphate. Reaction R01641 (tktA, YPZ3_2916, YPZ3_2917), as in step 6 of module M00004.
12. D-Ribose 5-phosphate <=> D-Ribulose 5-phosphate. Reaction R01056 (rpiA, rpiB), as in step 5 of module M00004.
13. From the product of step 11: D-Xylulose 5-phosphate <=> D-Ribulose 5-phosphate. Reaction R01529 (rpe), as in step 4 of module M00004.
14. D-Ribulose 5-phosphate => D-Ribulose 1,5-bisphosphate. ATP + D-Ribulose 5-phosphate <=> ADP + D-Ribulose 1,5-bisphosphate (R01523, EC 2.7.1.19). Catalysed by phosphoribulokinase: prk (YPZ3_0154).

[Reductive citrate cycle (Arnon-Buchanan cycle) (module M00173, partly present)]
1. Acetyl-CoA <=> Pyruvate. Reaction R01196 (nifJ), as in the alternative to steps 1-3 of module M00307. Alternatively: Reaction R10866 (nifJ), as in the alternative to steps 1-3 of module M00307.
2. Pyruvate => Phosphoenolpyruvate. ATP + Pyruvate + H2O <=> AMP + Phosphoenolpyruvate + Orthophosphate (R00199, EC 2.7.9.2). Catalysed by pyruvate, water dikinase: ppsA (YPZ3_1478).
3. Phosphoenolpyruvate => Oxaloacetate. Orthophosphate + Oxaloacetate <=> H2O + Phosphoenolpyruvate + CO2 (R00345, EC 4.1.1.31). Catalysed by phosphoenolpyruvate carboxylase: ppc (YPZ3_3468).
4. Oxaloacetate <=> (S)-Malate. Reaction R00342 (mdh), as in step 10 of module M00009.
5. (S)-Malate <=> Fumarate. Reaction R01082 (fumA, fumC), as in step 9 of module M00009.
6. Fumarate <=> Succinate. Reaction R02164 (sdhA, sdhB, sdhD, frdA, frdB, frdC, frdD), as in step 8 of module M00009.
7. Succinate <=> Succinyl-CoA. Reaction R00405 (sucD, sucC), as in step 7 of module M00009.
8. Succinyl-CoA <=> 2-Oxoglutarate. Reaction R01197. No gene is listed for this step.
9. 2-Oxoglutarate <=> Isocitrate. Reaction R00267 (icdA), as in step 3 of module M00009.
10. Isocitrate => cis-Aconitate. Reaction R01900 (acnA, acnB), as in step 2 of module M00009.
11. cis-Aconitate => Citrate. Reaction R01325 (acnA, acnB), as in step 2 of module M00009.
12. Citrate => (3S)-Citryl-CoA. Reaction R01322. No gene is listed for this step.
13. (3S)-Citryl-CoA => Oxaloacetate + Acetyl-CoA. Reaction R00354. No gene is listed for this step.

[Further reactions]
* Acetyl-CoA => Malonyl-CoA. ATP + Acetyl-CoA + HCO3- <=> ADP + Orthophosphate + Malonyl-CoA (R00742, EC 6.4.1.2). Catalysed by acetyl-CoA carboxylase, biotin carboxylase subunit: accC (YPZ3_3142); acetyl-CoA carboxylase carboxyl transferase subunit alpha: accA (YPZ3_0967); acetyl-CoA carboxylase carboxyl transferase subunit beta: accD (YPZ3_2537); acetyl-CoA carboxylase biotin carboxyl carrier protein: accB (YPZ3_3143).
* 3-Hydroxypropionyl-CoA => Propenoyl-CoA. 3-Hydroxypropionyl-CoA <=> Propenoyl-CoA + H2O (R03045, EC 4.2.1.17). Catalysed by 3-hydroxyacyl-CoA dehydrogenase / enoyl-CoA hydratase / 3-hydroxybutyryl-CoA epimerase: faoA (YPZ3_2556); 3-hydroxyacyl-CoA dehydrogenase / enoyl-CoA hydratase / 3-hydroxybutyryl-CoA epimerase / enoyl-CoA isomerase: fadB (YPZ3_3324).
* Crotonoyl-CoA <=> (S)-3-Hydroxybutanoyl-CoA. (S)-3-Hydroxybutanoyl-CoA <=> Crotonoyl-CoA + H2O (R03026, EC 4.2.1.17). Catalysed by 3-hydroxyacyl-CoA dehydrogenase / enoyl-CoA hydratase / 3-hydroxybutyryl-CoA epimerase: faoA; 3-hydroxyacyl-CoA dehydrogenase / enoyl-CoA hydratase / 3-hydroxybutyryl-CoA epimerase / enoyl-CoA isomerase: fadB.
* (S)-3-Hydroxybutanoyl-CoA <=> Acetoacetyl-CoA. (S)-3-Hydroxybutanoyl-CoA + NAD+ <=> Acetoacetyl-CoA + NADH + H+ (R01975, EC 1.1.1.35). Catalysed by 3-hydroxyacyl-CoA dehydrogenase / enoyl-CoA hydratase / 3-hydroxybutyryl-CoA epimerase: faoA; 3-hydroxyacyl-CoA dehydrogenase / enoyl-CoA hydratase / 3-hydroxybutyryl-CoA epimerase / enoyl-CoA isomerase: fadB.
* Hydrogen peroxide => Oxygen. 2 Hydrogen peroxide <=> Oxygen + 2 H2O (R00009, EC 1.11.1.6). Catalysed by catalase: YPZ3_1112.
* Glycine => L-Serine. 5,10-Methylenetetrahydrofolate + Glycine + H2O <=> Tetrahydrofolate + L-Serine (R00945, EC 2.1.2.1). Catalysed by glycine hydroxymethyltransferase: glyA (YPZ3_2424).
* (S)-Malate <=> Pyruvate. (S)-Malate + NAD+ <=> Pyruvate + CO2 + NADH + H+ (R00214, EC 1.1.1.38). Catalysed by malate dehydrogenase (oxaloacetate-decarboxylating): sfcA (YPZ3_1378).
* Acetate => Acetyl-CoA. ATP + Acetate + CoA <=> AMP + Diphosphate + Acetyl-CoA (R00235, EC 6.2.1.1). Catalysed by acetyl-CoA synthetase: acs (YPZ3_0218).
* CO2 => Formate. CO2 + Hydrogen <=> Formate (R12754, EC 1.17.98.5). Catalysed by formate dehydrogenase (hydrogenase) / hydrogen-dependent carbon dioxide reductase: fdhF (YPZ3_0346).
* 10-Formyltetrahydrofolate => 5,10-Methenyltetrahydrofolate. 5,10-Methenyltetrahydrofolate + H2O <=> 10-Formyltetrahydrofolate + H+ (R01655, EC 3.5.4.9). Catalysed by methylenetetrahydrofolate dehydrogenase (NADP+) / methenyltetrahydrofolate cyclohydrolase: folD (YPZ3_2497).
* 5,10-Methenyltetrahydrofolate => 5,10-Methylenetetrahydrofolate. 5,10-Methylenetetrahydrofolate + NADP+ <=> 5,10-Methenyltetrahydrofolate + NADPH (R01220, EC 1.5.1.5). Catalysed by methylenetetrahydrofolate dehydrogenase (NADP+) / methenyltetrahydrofolate cyclohydrolase: folD.
* 5,10-Methylenetetrahydrofolate => 5-Methyltetrahydrofolate. 5-Methyltetrahydrofolate + NAD+ <=> 5,10-Methylenetetrahydrofolate + NADH + H+ (R07168, EC 1.5.1.54). Catalysed by methylenetetrahydrofolate reductase (NADH): metF (YPZ3_0100), YPZ3_0248.
* 3-Oxopropanoate => Acetyl-CoA. 3-Oxopropanoate + CoA + NAD+ <=> Acetyl-CoA + CO2 + NADH + H+ (R00705, EC 1.2.1.18, 1.2.1.27). Catalysed by malonate-semialdehyde dehydrogenase (acetylating) / methylmalonate-semialdehyde dehydrogenase: YPZ3_2276.
* 3-Oxopropanoate => Acetyl-CoA. 3-Oxopropanoate + CoA + NADP+ <=> Acetyl-CoA + CO2 + NADPH + H+ (R00706, EC 1.2.1.18). Catalysed by malonate-semialdehyde dehydrogenase (acetylating) / methylmalonate-semialdehyde dehydrogenase: YPZ3_2276.
* 2-Dehydro-3-deoxy-D-gluconate => 2-Dehydro-3-deoxy-6-phospho-D-gluconate. ATP + 2-Dehydro-3-deoxy-D-gluconate <=> ADP + 2-Dehydro-3-deoxy-6-phospho-D-gluconate (R01541, EC 2.7.1.45). Catalysed by 2-dehydro-3-deoxygluconokinase: kdgK (YPZ3_2176).
* Oxaloacetate => Phosphoenolpyruvate. ATP + Oxaloacetate <=> ADP + Phosphoenolpyruvate + CO2 (R00341, EC 4.1.1.49). Catalysed by phosphoenolpyruvate carboxykinase (ATP): pckA (YPZ3_0118).
* (S)-Malate <=> Pyruvate + CO2. (S)-Malate + NADP+ <=> Pyruvate + CO2 + NADPH + H+ (R00216, EC 1.1.1.40). Catalysed by malate dehydrogenase (oxaloacetate-decarboxylating)(NADP+): YPZ3_2673.
* D-Ribose 5-phosphate <=> 5-Phospho-alpha-D-ribose 1-diphosphate. ATP + D-Ribose 5-phosphate <=> AMP + 5-Phospho-alpha-D-ribose 1-diphosphate (R01049, EC 2.7.6.1). Catalysed by ribose-phosphate pyrophosphokinase: prsA (YPZ3_1806).
* (Z)-But-2-ene-1,2,3-tricarboxylate <=> (2S,3R)-3-Hydroxybutane-1,2,3-tricarboxylate. (2S,3R)-3-Hydroxybutane-1,2,3-tricarboxylate <=> (Z)-But-2-ene-1,2,3-tricarboxylate + H2O (R04425, EC 4.2.1.99). Catalysed by aconitate hydratase 2 / 2-methylisocitrate dehydratase: acnB; aconitate hydratase A / 2-methylisocitrate dehydratase: acnA.
* Crotonoyl-CoA => Butanoyl-CoA. Butanoyl-CoA + NAD+ <=> Crotonoyl-CoA + NADH + H+ (R01171, EC 1.3.1.44). Catalysed by enoyl-[acyl-carrier protein] reductase / trans-2-enoyl-CoA reductase (NAD+): YPZ3_3519.
* 2-Oxoglutarate => Succinyl-CoA. 2-Oxoglutarate + CoA + NAD+ <=> Succinyl-CoA + CO2 + NADH + H+ (R08549, EC 1.2.1.105). Catalysed by 2-oxoglutarate dehydrogenase E1 component: sucA; dihydrolipoyl dehydrogenase: lpdA, YPZ3_3458; 2-oxoglutarate dehydrogenase E2 component (dihydrolipoamide succinyltransferase): sucB.
* alpha-D-Glucose 6-phosphate <=> beta-D-Fructose 6-phosphate (R02740, EC 5.3.1.9). Catalysed by glucose-6-phosphate isomerase: pgi.
* L-Serine => Ammonia + Pyruvate. L-Serine <=> Pyruvate + Ammonia (R00220, EC 4.3.1.17, 4.3.1.19). Catalysed by L-serine dehydratase: YPZ3_1947; threonine dehydratase: ilvA (YPZ3_3439), YPZ3_3508.
* Formate => CO2. Formate + NAD+ <=> H+ + CO2 + NADH (R00519, EC 1.17.1.9). Catalysed by formate dehydrogenase major subunit: YPZ3_3480, YPZ3_3481; formate dehydrogenase iron-sulfur subunit: fdoH (YPZ3_3479); formate dehydrogenase subunit gamma: fdoI (YPZ3_3478).
* D-Gluconic acid => 6-Phospho-D-gluconate. ATP + D-Gluconic acid <=> ADP + 6-Phospho-D-gluconate (R01737, EC 2.7.1.12). Catalysed by gluconokinase: YPZ3_2210, idnK (YPZ3_2244).
* Formaldehyde => Formate. S-Formylglutathione + H2O <=> Formate + Glutathione (R00527, EC 3.1.2.12). Catalysed by S-formylglutathione hydrolase: YPZ3_1368.
* Formaldehyde => Formate. S-(Hydroxymethyl)glutathione + NAD+ <=> S-Formylglutathione + NADH + H+ (R06983, EC 1.1.1.284). Catalysed by S-(hydroxymethyl)glutathione dehydrogenase / alcohol dehydrogenase: adhC (YPZ3_1369).
* Formaldehyde => 5,10-Methylenetetrahydromethanopterin. 5,6,7,8-Tetrahydromethanopterin + Formaldehyde <=> 5,10-Methylenetetrahydromethanopterin + H2O (R08058, EC 4.2.1.147). Catalysed by 5,6,7,8-tetrahydromethanopterin hydro-lyase: YPZ3_2110.

[Modules complete in this genome]
* Serine biosynthesis, glycerate-3P => serine (M00020)
* Cysteine biosynthesis, serine => cysteine (M00021)
* Citrate cycle, first carbon oxidation, oxaloacetate => 2-oxoglutarate (M00010)
* Citrate cycle, second carbon oxidation, 2-oxoglutarate => oxaloacetate (M00011)
* Glyoxylate cycle (M00012)
* Glycolysis, core module involving three-carbon compounds (M00002)
* Pentose phosphate pathway (Pentose phosphate cycle) (M00004)
* PRPP biosynthesis, ribose-5P => PRPP (M00005)
* Pentose phosphate pathway, oxidative phase, glucose-6P => ribulose-5P (M00006)
* Glycolysis (Embden-Meyerhof pathway), glucose => pyruvate (M00001)
* Pentose phosphate pathway, non-oxidative phase, fructose-6P => ribose-5P (M00007)
* Entner-Doudoroff pathway, glucose-6P => glyceraldehyde-3P + pyruvate (M00008)
* Citrate cycle (TCA cycle, Krebs cycle) (M00009)
* Glycine cleavage system (M00621)
* Phosphate acetyltransferase-acetate kinase pathway, acetyl-CoA => acetate (M00579)
* CAM (Crassulacean acid metabolism), dark (M00168)
* Pyruvate oxidation, pyruvate => acetyl-CoA (M00307)
